Pentose and glucuronate interconversions in Streptococcus thermophilus
Subsystem of . (ModelSEED/MicrobiomeNotebooks), a genome-scale metabolic model of Streptococcus thermophilus. It holds 3 reactions and 2 genes.
The model file names no subsystems; reactions are grouped by the subsystem or pathway that their identifiers have in BiGG, VMH, KEGG or MetaCyc, so a group may be only a fragment of its pathway.

1. UTP:alpha-D-glucose-1-phosphate uridylyltransferase (rxn00213_c0), EC 2.7.7.9
   UTP + Glucose-1-phosphate => PPi + UDP-glucose  (cytosol)
   Genes: KJODLM_10800

2. UDP-glucose:NAD+ 6-oxidoreductase (rxn00211_c0), EC 1.1.1.22
   H2O + 2 NAD + UDP-glucose => 2 NADH + 3 H+ + UDPglucuronate  (cytosol)

3. L-Arabitol:NADP+ 1-oxidoreductase (rxn01291_c0), EC 1.1.1.21
   NADP + L-Lyxitol <=> NADPH + H+ + L-Arabinose  (cytosol)
   Genes: KJODLM_08030

Genes: KJODLM_10800, KJODLM_08030